Ubiquinone and other terpenoid-quinone biosynthesis in Bifidobacterium animalis subsp animalis ATCC 25527
Subsystem of AGORA2 Bifidobacterium animalis subsp animalis ATCC 25527, a genome-scale metabolic model of Bifidobacterium animalis subsp animalis ATCC 25527, version 2.01. It holds 15 reactions and 2 genes.

- chorismate => 4-hydroxybenzoate + Pyruvate in the cytosol. Chorismate pyruvate lyase (EC 4.1.3.40), no gene assigned. MetaNetX MNXR1161.
- 4-hydroxybenzoate + all-trans-Octaprenyl diphosphate => 3-Octaprenyl-4-hydroxybenzoate + Diphosphate in the cytosol. Hydroxybenzoate octaprenyltransferase (EC 2.5.1.39), no gene assigned. MetaNetX MNXR55621.
- 3-Octaprenyl-4-hydroxybenzoate + H+ => 2-Octaprenylphenol + CO2 in the cytosol. Octaprenyl-hydroxybenzoate decarboxylase (EC 4.1.1.-), no gene assigned. MetaNetX MNXR3978.
- 2-Octaprenylphenol + 2 ATP + 3 H2O + NAD+ => 2-Octaprenyl-6-hydroxyphenol + 2 ADP + 3 H+ + NADH + 2 phosphate in the cytosol. 2-Octaprenylphenol hydroxylase (anaerobic), no gene assigned. MetaNetX MNXR3981.
- 2-Octaprenyl-6-hydroxyphenol + S-Adenosyl-L-methionine => 2-Octaprenyl-6-methoxyphenol + S-Adenosyl-L-homocysteine + H+ in the cytosol. 2-octaprenyl-6-hydroxyphenol methylase (EC 2.1.1.222, 2.1.1.64), no gene assigned. MetaNetX MNXR3953.
- 2-Octaprenyl-6-methoxyphenol + 2 ATP + 3 H2O + NAD+ => 2-Octaprenyl-6-methoxy-1,4-benzoquinol + 2 ADP + 3 H+ + NADH + 2 phosphate in the cytosol. 2-octaprenyl-6-methoxyphenol hydroxylase (anaerobic) (EC 1.14.13.-), no gene assigned.
- 2-Octaprenyl-6-methoxy-1,4-benzoquinol + S-Adenosyl-L-methionine => 2-Octaprenyl-3-methyl-6-methoxy- 1,4-benzoquinol + S-Adenosyl-L-homocysteine + H+ in the cytosol. 2-Octaprenyl-6-methoxy-benzoquinol methylase (EC 2.1.1.201), no gene assigned. MetaNetX MNXR69584.
- 2-Octaprenyl-3-methyl-6-methoxy- 1,4-benzoquinol + 2 ATP + 3 H2O + NAD+ => 2-Octaprenyl-3-methyl-5-hydroxy-6-methoxy-1,4-benzoquinol + 2 ADP + 3 H+ + NADH + 2 phosphate in the cytosol. 2-Octaprenyl-3-methyl-6-methoxy-1,4-benzoquinol hydroxylase (anaerobic) (EC 1.14.13.-), no gene assigned. MetaNetX MNXR69587.
- 2-Octaprenyl-3-methyl-5-hydroxy-6-methoxy-1,4-benzoquinol + S-Adenosyl-L-methionine => S-Adenosyl-L-homocysteine + H+ + Ubiquinol-8 in the cytosol. 3-Dimethylubiquinonol 3-methyltransferase (EC 2.1.1.64), no gene assigned. MetaNetX MNXR1632.
- S-Adenosyl-L-homocysteine + H+ + Menaquinone 7 => 2-Demethylmenaquinone 7 + S-Adenosyl-L-methionine in the cytosol. S-adenosylmethione:2-demthylmenaquinone methyltransferase (menaquinone 7), reversed (EC 2.1.1.163), no gene assigned. MetaNetX MNXR81103.
- 2-Demethylmenaquinone 7 + CO2 + NADH + Diphosphate => 1,4-Dihydroxy-2-naphthoate + all-trans-Heptaprenyl diphosphate + NAD+ in the cytosol. 1,4-dihydroxy-2-naphthoate polyprenyltransferase (EC 2.5.1.74), no gene assigned. MetaNetX MNXR79883.
- 1,4-Dihydroxy-2-naphthoate + Phytyl diphosphate <=> CO2 + Demethylphylloquinone + H+ + Diphosphate in the cytosol. 1,4-dihydroxy-2-naphthoate octaprenyltransferase (EC 2.5.1.74), encoded by WP_014697344.1. MetaNetX MNXR74896.
- 1,4-Dihydroxy-2-naphthoate + all-trans-Octaprenyl diphosphate => 2-Demethylmenaquinone 8 + CO2 + H+ + Diphosphate in the cytosol. 1,4-dihydroxy-2-naphthoate octaprenyltransferase, encoded by 703613.4.475.peg.
- 1,4-Dihydroxy-2-naphthoate + H+ + all-trans-Octaprenyl diphosphate => 2-Demethylmenaquinol 8 + CO2 + Diphosphate in the cytosol. 1,4-dihydroxy-2-naphthoate octaprenyltransferase (EC 2.5.1.74), encoded by WP_014697344.1. MetaNetX MNXR55224.
- 2-Demethylmenaquinol 8 + S-Adenosyl-L-methionine => S-Adenosyl-L-homocysteine + H+ + Menaquinol 8 in the cytosol. S-adenosylmethione:2-demthylmenaquinole methyltransferase (menaquinone 8) (EC 2.1.1.163), no gene assigned. MetaNetX MNXR710.

Genes: WP_014697344.1, 703613.4.475.peg